# Glycerolipid metabolism - Paenibacillus sp. FSL R5-0912
KEGG pathway paeq00561
Organism: Paenibacillus sp. FSL R5-0912 (Prokaryotes > Bacteria > Bacilli > Paenibacillus)
The steps and any description are KEGG's general ones. This genome's genes are matched to them by orthology.
Class: Metabolism > Lipid metabolism

Acylglycerol degradation (module M00098, partly present):
1. Triacylglycerol => 1,2-Diacyl-sn-glycerol. Triacylglycerol + H2O <=> 1,2-Diacyl-sn-glycerol + Fatty acid (R02250, EC 3.1.1.3). Catalysed by triacylglycerol lipase: R50912_20880.
2. 1,2-Diacyl-sn-glycerol => 1-Acylglycerol. 1,2-Diacyl-sn-glycerol + H2O <=> 1-Acylglycerol + Fatty acid (R02687, EC 3.1.1.3). Catalysed by triacylglycerol lipase: R50912_20880.
3. 1-Acylglycerol => Glycerol. Reaction R01351. No gene is listed for this step.

Further reactions:
- 1-Acyl-sn-glycerol 3-phosphate => Phosphatidate. Phosphatidate + CoA <=> 1-Acyl-sn-glycerol 3-phosphate + Acyl-CoA (R02241, EC 2.3.1.51). Catalysed by 1-acyl-sn-glycerol-3-phosphate acyltransferase: R50912_13460, R50912_22015.
- Glycerol => sn-Glycerol 3-phosphate. ATP + Glycerol <=> ADP + sn-Glycerol 3-phosphate (R00847, EC 2.7.1.30). Catalysed by glycerol kinase: glpK (R50912_22115).
- Acyl phosphate + sn-Glycerol 3-phosphate => 1-Acyl-sn-glycerol 3-phosphate. Acyl phosphate + sn-Glycerol 3-phosphate <=> 1-Acyl-sn-glycerol 3-phosphate + Orthophosphate (R12241, EC 2.3.1.275). Catalysed by acyl phosphate:glycerol-3-phosphate acyltransferase: R50912_22000.
- 1,2-Diacyl-sn-glycerol => Phosphatidate. ATP + 1,2-Diacyl-sn-glycerol <=> ADP + Phosphatidate (R02240, EC 2.7.1.107). Catalysed by diacylglycerol kinase (ATP): R50912_03590.
- 1,2-Diacyl-sn-glycerol => 3-D-Glucosyl-1,2-diacylglycerol. UDP-glucose + 1,2-Diacyl-sn-glycerol <=> UDP + 3-D-Glucosyl-1,2-diacylglycerol (R02689, EC 2.4.1.315). Catalysed by processive 1,2-diacylglycerol beta-glucosyltransferase: R50912_05325, R50912_06940.
- 3-D-Glucosyl-1,2-diacylglycerol => Diglucosyldiacylglycerol. 3-D-Glucosyl-1,2-diacylglycerol + UDP-glucose <=> Diglucosyldiacylglycerol + UDP (R04377, EC 2.4.1.315). Catalysed by processive 1,2-diacylglycerol beta-glucosyltransferase: R50912_05325, R50912_06940.
- Digalactosyl-diacylglycerol => 1,2-Diacyl-3-beta-D-galactosyl-sn-glycerol. Digalactosyl-diacylglycerol + H2O <=> 1,2-Diacyl-3-beta-D-galactosyl-sn-glycerol + D-Galactose (R04470, EC 3.2.1.22). Catalysed by alpha-galactosidase: R50912_17430; alpha-galactosidase: R50912_07385, R50912_08750, R50912_10635, R50912_13110, R50912_16560, R50912_23945.
- 1,2-Diacyl-sn-glycerol => 1,2-Diacyl-3-alpha-D-glucosyl-sn-glycerol. UDP-glucose + 1,2-Diacyl-sn-glycerol <=> UDP + 1,2-Diacyl-3-alpha-D-glucosyl-sn-glycerol (R10850, EC 2.4.1.337). Catalysed by 1,2-diacylglycerol 3-alpha-glucosyltransferase: R50912_27570.
- 1,2-Diacyl-3-alpha-D-glucosyl-sn-glycerol => alpha-Kojibiosyldiacylglycerol. UDP-glucose + 1,2-Diacyl-3-alpha-D-glucosyl-sn-glycerol <=> UDP + alpha-Kojibiosyldiacylglycerol (R05164, EC 2.4.1.208). Catalysed by 1,2-diacylglycerol-3-alpha-glucose alpha-1,2-glucosyltransferase: R50912_27565.
- Glycerol <=> Glycerone. Glycerol + NAD+ <=> Glycerone + NADH + H+ (R01034, EC 1.1.1.6). Catalysed by glycerol dehydrogenase: gldA (R50912_05275), gldA (R50912_12730).
- Glycerone => Glycerone phosphate. Phosphoenolpyruvate + Glycerone <=> Pyruvate + Glycerone phosphate (R01012, EC 2.7.1.121). Catalysed by phosphoenolpyruvate---glycerone phosphotransferase subunit DhaL: R50912_05285.
- D-Glyceraldehyde <=> D-Glycerate. D-Glyceraldehyde + NAD+ + H2O <=> D-Glycerate + NADH + H+ (R01752, EC 1.2.1.3). Catalysed by aldehyde dehydrogenase (NAD+): R50912_32580.
- D-Glycerate => 2-Phospho-D-glycerate. D-Glycerate + ATP <=> 2-Phospho-D-glycerate + ADP (R08572, EC 2.7.1.165). Catalysed by glycerate 2-kinase: R50912_23715.
- Glycerol <=> D-Glyceraldehyde. Glycerol + NADP+ <=> D-Glyceraldehyde + NADPH + H+ (R01041, EC 1.1.1.2). Catalysed by alcohol dehydrogenase (NADP+): R50912_07785.
- Acyl-[acyl-carrier protein] => Acyl phosphate. Acyl-[acyl-carrier protein] + Orthophosphate <=> Acyl phosphate + Acyl-carrier protein (R12240, EC 2.3.1.274). Catalysed by phosphate acyltransferase: R50912_15990.

Compounds on the reference map, across all species:
UDP-glucose; Acyl-CoA; sn-Glycerol 3-phosphate; D-Glucose 1-phosphate; Glycerone phosphate; Glycerol; Fatty acid; Acyl-[acyl-carrier protein]; Glycerone; 3-Phospho-D-glycerate; D-Glycerate; Phosphatidate; Triacylglycerol; D-Glyceraldehyde; 2-Phospho-D-glycerate; 1,2-Diacyl-sn-glycerol; 1-Acyl-sn-glycerol 3-phosphate; 3-Hydroxypropanal; 1-Acylglycerol; Acyl phosphate; Propane-1,3-diol; 1,2-Diacyl-3-beta-D-galactosyl-sn-glycerol; 3-D-Glucosyl-1,2-diacylglycerol; 2-Acyl-3-O-(beta-D-galactosyl)-sn-glycerol; 1,2-Diacyl-3-[3-(alpha-D-N-acetylneuraminyl)-beta-D-galactosyl]-sn-glycerol; 3-beta-D-Galactosyl-sn-glycerol; Digalactosyl-diacylglycerol; Acyl1-monogalactosyl-diacylglycerol; Diglucosyldiacylglycerol; Glycerophosphoglycoglycerolipid; Lipoteichoic acid; 1,2-Diacyl-3-alpha-D-glucosyl-sn-glycerol; alpha-Kojibiosyldiacylglycerol; UDP-6-sulfoquinovose; Sulfoquinovosyldiacylglycerol; Glycerophosphoglycoglycerolipid; Lipoteichoic acid; 1,2-Diacyl-3-O-[beta-D-galactosyl-(1->6)-beta-D-galactosyl]-sn-glycerol

Related pathways:
- Glycolysis / Gluconeogenesis; Fatty acid degradation; Glycerophospholipid metabolism
